The Consensus Genome-Scale Metabolic Model of Yeast (hongzhonglu/digital_cell_course): Transport [erm, er]
Organism: Saccharomyces cerevisiae S288C
4 reactions.

1. lignoceric acid transport, ER membrane-ER
   lignoceric acid [endoplasmic reticulum membrane] <-> lignoceric acid [endoplasmic reticulum]

2. cerotic acid transport, ER membrane-ER
   cerotic acid [endoplasmic reticulum membrane] <-> cerotic acid [endoplasmic reticulum]

3. ergosterol transport, ER-ER membrane
   ergosterol [endoplasmic reticulum] <-> ergosterol [endoplasmic reticulum membrane]

4. phosphate transport, ER-ER membrane
   phosphate [endoplasmic reticulum] -> phosphate [endoplasmic reticulum membrane]